One subsystem of I49 (AGStecher/OMM12-Resource), a genome-scale metabolic model of Limosilactobacillus reuteri: 22 reactions and 1 gene.

- UDPglucuronate + Estrone ⇌ UDP + Estrone glucuronide in the cytosol. UDPglucuronate beta-D-glucuronosyltransferase(acceptor-unspecific) (EC 2.4.1.17), no gene assigned.
- 2 H+ + 2 UDPglucuronate + Bilirubin → 2 UDP + Bilirubin-bisglucuronoside in the cytosol. UDPglucuronate beta-D-glucuronosyltransferase(acceptor-unspecific) (EC 2.4.1.17), no gene assigned.
- NAD + Bilirubin ⇌ H+ + NADH + Biliverdin in the cytosol. Bilirubin:NAD+ oxidoreductase (EC 1.3.1.24), encoded by QQR13894_1.
- NADP + Bilirubin ⇌ H+ + NADPH + Biliverdin in the cytosol. Bilirubin:NADP+ oxidoreductase (EC 1.3.1.24), encoded by QQR13894_1.
- UDPglucuronate + Androsterone ⇌ UDP + Androsterone glucuronide in the cytosol. UDPglucuronate beta-D-glucuronosyltransferase(acceptor-unspecific) (EC 2.4.1.17), no gene assigned.
- Testosterone + UDPglucuronate ⇌ UDP + Testosterone glucuronide in the cytosol. 17beta-hydroxysteroid UDP-glucuronosyltransferase (EC 2.4.1.17), no gene assigned.
- H+ + Tretin M + UDPglucuronate → UDP + Retinoyl glucuronide in the cytosol. rxn02078 (EC 2.4.1.17), no gene assigned.
- UDPglucuronate + Estradiol ⇌ UDP + Estradiol-17beta 3-glucuronide in the cytosol. UDPglucuronate beta-D-glucuronosyltransferase(acceptor-unspecific) (EC 2.4.1.17), no gene assigned.
- UDPglucuronate + Etiocholan-3alpha-ol-17-one ⇌ UDP + Etiocholan-3alpha-ol-17-one 3-glucuronide in the cytosol. UDPglucuronate beta-D-glucuronosyltransferase(acceptor-unspecific) (EC 2.4.1.17), no gene assigned.
- UDPglucuronate + 2-Methoxyestrone ⇌ UDP + 2-Methoxyestrone 3-glucuronide in the cytosol. UDPglucuronate beta-D-glucuronosyltransferase(acceptor-unspecific) (EC 2.4.1.17), no gene assigned.
- UDPglucuronate + 2-Methoxyestradiol-17beta ⇌ UDP + 2-Methoxy-estradiol-17beta 3-glucuronide in the cytosol. UDPglucuronate beta-D-glucuronosyltransferase(acceptor-unspecific) (EC 2.4.1.17), no gene assigned.
- UDPglucuronate + Estriol ⇌ UDP + 16-Glucuronide-estriol in the cytosol. UDPglucuronate beta-D-glucuronosyltransferase(acceptor-unspecific) (EC 2.4.1.17), no gene assigned.
- UDPglucuronate + Trichloroethanol ⇌ UDP + Urochloralic acid in the cytosol. UDP-glucuronate beta-D-glucuronosyltransferase (EC 2.4.1.17), no gene assigned.
- UDPglucuronate + SN-38 ⇌ UDP + SN-38G in the cytosol. rxn11787 (EC 2.4.1.17), no gene assigned.
- UDPglucuronate + Codeine ⇌ UDP + Codeine-6-glucuronide in the cytosol. rxn11789 (EC 2.4.1.17), no gene assigned.
- UDPglucuronate + Morphine ⇌ UDP + Morphine-3-glucuronide in the cytosol. rxn11790 (EC 2.4.1.17), no gene assigned.
- UDPglucuronate + Morphine ⇌ UDP + Morphine-6-glucuronide in the cytosol. rxn11791 (EC 2.4.1.17), no gene assigned.
- UDPglucuronate + ROH ⇌ UDP + Glucuronide in the cytosol. UDPglucuronate beta-D-glucuronosyltransferase (acceptor-unspecific) (EC 2.4.1.17), no gene assigned.
- H2O + UDPglucuronate → UDP + Glucuronate in the cytosol. UDP-glucuronate glucuronohydrolase (EC 2.4.1.17), no gene assigned.
- H2O + UDPglucuronate → UDP + beta-D-Glucuronic acid in the cytosol. UDP-glucuronate glucuronohydrolase (EC 2.4.1.17), no gene assigned.
- UDPglucuronate + 4-(Methylnitrosamino)-1-(3-pyridyl)-1-butanol ⇌ UDP + 4-(Methylnitrosamino)-1-(3-pyridyl)-1-butanol glucuronide in the cytosol. R09426 (EC 2.4.1.17), no gene assigned.
- H+ + UDPglucuronate + 4-(Methylnitrosamino)-1-(3-pyridyl)-1-butanol ⇌ UDP + NNAL-N-glucuronide in the cytosol. R09427 (EC 2.4.1.17), no gene assigned.

Subsystem: heme degradation I